Alternate Carbon Metabolism in Escherichia coli str. K-12 substr. MG1655
Subsystem of m9-EX_glyc_e5.0Context_Model (extrevaro/e-merlin), a genome-scale metabolic model of Escherichia coli str. K-12 substr. MG1655. It holds 98 reactions and 110 genes.
The model file names no subsystems; reactions are grouped by the subsystem or pathway that their identifiers have in BiGG, VMH, KEGG or MetaCyc, so a group may be only a fragment of its pathway.

1. Arabinose-5-phosphate isomerase, EC 5.3.1.13
   D-Ribulose 5-phosphate <-> D-Arabinose 5-phosphate  (cytosol)
   Genes: gutQ [b2708] or kdsD [b3197]

2. N-acetylmuramate 6-phosphate hydrolase, EC 4.2.1.126
   N-acetylmuramate 6-phosphate + H2O -> N-Acetyl-D-glucosamine 6-phosphate + D-Lactate  (cytosol)
   Genes: murQ [b2428]

3. N-acetylmannosamine 6-phosphate epimerase, EC 5.1.3.9
   N-Acetyl-D-mannosamine 6-phosphate <-> N-Acetyl-D-glucosamine 6-phosphate  (cytosol)
   Genes: nanE [b3223]

4. N-Acetylneuraminate lyase, EC 4.1.3.3
   N-Acetylneuraminate -> N-Acetyl-D-mannosamine + Pyruvate  (cytosol)
   Genes: nanA [b3225]

5. N-acetyl-D-mannosamine kinase, EC 2.7.1.60
   N-Acetyl-D-mannosamine + ATP C10H12N5O13P3 -> N-Acetyl-D-mannosamine 6-phosphate + ADP C10H12N5O10P2 + H+  (cytosol)
   Genes: nanK [b3222]

6. 2-dehydro-3-deoxy-6-phosphogalactonate aldolase, EC 4.1.2.21, 4.1.2.55
   2-Dehydro-3-deoxy-D-galactonate 6-phosphate <-> Glyceraldehyde 3-phosphate + Pyruvate  (cytosol)
   Genes: dgoA [b4477]

7. Tagatose-bisphosphate aldolase, EC 4.1.2.40
   D-Tagatose 1,6-biphosphate <-> Dihydroxyacetone phosphate + Glyceraldehyde 3-phosphate  (cytosol)
   Genes: (gatZ [b2095] and gatY [b2096]) or (kbaZ [b3132] and kbaY [b3137])

8. L-fuculose 1-phosphate aldolase, EC 4.1.2.17
   L-Fuculose 1-phosphate <-> Dihydroxyacetone phosphate + L-Lactaldehyde  (cytosol)
   Genes: ygbL [b2738] or fucA [b2800]

9. Glycerol-3-phosphate dehydrogenase (NADP), EC 1.1.1.94
   Glycerol 3-phosphate + NADP+ <-> Dihydroxyacetone phosphate + H+ + NADPH  (cytosol)
   Genes: gpsA [b3608]

10. Lactaldehyde dehydrogenase, EC 1.2.1.22
   H2O + L-Lactaldehyde + NAD+ -> 2 H+ + L-Lactate + NADH  (cytosol)
   Genes: aldA [b1415]

11. Lacaldehyde reductase (S-propane-1,2-diol forming), EC 1.1.1.77
   H+ + L-Lactaldehyde + NADH <-> (S)-Propane-1,2-diol + NAD+  (cytosol)
   Genes: fucO [b2799]

12. Methylisocitrate lyase, EC 4.1.3.30
   Methylisocitrate <-> Pyruvate + Succinate  (cytosol)
   Genes: prpB [b0331]

13. 5-dehydro-D-gluconate reductase, EC 1.1.1, 1.1.1.69
   5-Dehydro-D-gluconate + H+ + NADPH <-> D-Gluconate + NADP+  (cytosol)
   Genes: idnO [b4266]

14. Gluconokinase, EC 2.7.1.12
   ATP C10H12N5O13P3 + D-Gluconate -> 6-Phospho-D-gluconate + ADP C10H12N5O10P2 + H+  (cytosol)
   Genes: gntK [b3437] or idnK [b4268]

15. Adenosine hydrolase, EC 3.2.2.1, 3.2.2.7, 3.2.2.8
   Adenosine + H2O -> Adenine + D-Ribose  (cytosol)
   Genes: rihC [b0030]

16. Ribokinase, EC 2.7.1.15
   ATP C10H12N5O13P3 + D-Ribose -> ADP C10H12N5O10P2 + H+ + Alpha-D-Ribose 5-phosphate  (cytosol)
   Genes: rbsK [b3752]

17. Phosphopentomutase, EC 5.4.2, 5.4.2.2, 5.4.2.7
   Alpha-D-Ribose 1-phosphate <-> Alpha-D-Ribose 5-phosphate  (cytosol)
   Genes: yhfW [b3380] or deoB [b4383]

18. Aldehyde dehydrogenase (acetaldehyde, NADP), EC 1.2.1.-, 1.2.1.4, 1.2.1.5
   Acetaldehyde + H2O + NADP+ -> Acetate + 2 H+ + NADPH  (cytosol)
   Genes: aldB [b3588]

19. Aldehyde dehydrogenase (propanal, NADP)
   H2O + NADP+ + Propanal -> 2 H+ + NADPH + Propionate (n-C3:0)  (cytosol)
   Genes: aldB [b3588]

20. Acetate-CoA ligase (ADP-forming), EC 6.2.1.13
   ATP C10H12N5O13P3 + CoA + Propionate (n-C3:0) -> ADP C10H12N5O10P2 + Phosphate + Propanoyl-CoA  (cytosol)
   Genes: acs [b4069]

21. 2-methylcitrate synthase, EC 2.3.3.5
   H2O + Oxaloacetate + Propanoyl-CoA -> 2-Methylcitrate + CoA + H+  (cytosol)
   Genes: prpC [b0333]

22. 2-methylcitrate dehydratase, EC 4.2.1.79
   2-Methylcitrate -> Cis-2-Methylaconitate + H2O  (cytosol)
   Genes: prpD [b0334]

23. 2-methylisocitrate dehydratase, EC 4.2.1.99
   Cis-2-Methylaconitate + H2O <-> Methylisocitrate  (cytosol)
   Genes: acnB [b0118]

24. Phosphate acetyltransferase, EC 2.3.1.222, 2.3.1.8
   Phosphate + Propanoyl-CoA -> CoA + Propanoyl phosphate  (cytosol)
   Genes: pta [b2297]

25. Allose 6-phosphate isomerase, EC 5.3.1.6
   D-Allose 6-phosphate <-> Allulose 6-phosphate  (cytosol)
   Genes: rpiB [b4090]

26. Allulose 6-phosphate epimerase, EC 5.1.3, 5.1.3.-
   Allulose 6-phosphate <-> D-Fructose 6-phosphate  (cytosol)
   Genes: alsE [b4085]

27. Sorbitol-6-phosphate dehydrogenase, EC 1.1.1.140
   NAD+ + D-Sorbitol 6-phosphate <-> D-Fructose 6-phosphate + H+ + NADH  (cytosol)
   Genes: srlD [b2705]

28. Altronate hydrolase, EC 4.2.1.7
   D-Altronate -> 2-Dehydro-3-deoxy-D-gluconate + H2O  (cytosol)
   Genes: uxaA [b3091]

29. 2-dehydro-3-deoxygluconokinase, EC 2.7.1.178, 2.7.1.45
   2-Dehydro-3-deoxy-D-gluconate + ATP C10H12N5O13P3 -> 2-Dehydro-3-deoxy-D-gluconate 6-phosphate + ADP C10H12N5O10P2 + H+  (cytosol)
   Genes: kdgK [b3526]

30. L-arabinose isomerase, EC 5.3.1.4, 5.3.1.5
   L-Arabinose <-> L-Ribulose  (cytosol)
   Genes: araA [b0062]

31. L-ribulokinase (L-ribulose), EC 2.7.1.16
   ATP C10H12N5O13P3 + L-Ribulose -> ADP C10H12N5O10P2 + H+ + L-Ribulose 5-phosphate  (cytosol)
   Genes: araB [b0063]

32. L-ribulose-phosphate 4-epimerase, EC 5.1.3.4
   L-Ribulose 5-phosphate <-> D-Xylulose 5-phosphate  (cytosol)
   Genes: araD [b0061] or sgbE [b3583] or ulaF [b4198]

33. Cytidine hydrolase, EC 3.2.2.3, 3.2.2.8
   Cytidine + H2O -> Cytosine + D-Ribose  (cytosol)
   Genes: rihC [b0030] or rihA [b0651] or rihB [b2162]

34. 2,3-diaminopropionate amonnia lyase, EC 4.3.1.15
   2,3-diaminopropionate + H2O -> 2 Ammonium + Pyruvate  (cytosol)
   Genes: ygeX [b2871]

35. Diacetylchitobiose-6-phosphate hydrolase
   Diacetylchitobiose-6-phosphate + H2O -> N-Acetyl-D-glucosamine 6-phosphate + N-Acetyl-D-glucosamine  (cytosol)
   Genes: chbF [b1734]

36. 2,3-dihydroxycinnamate dehydrogenase, EC 1.3.1.87
   Cis-3-(3-carboxyethenyl)-3,5-cyclohexadiene-1,2-diol + NAD+ -> 2,3-dihydroxicinnamic acid + H+ + NADH  (cytosol)
   Genes: hcaB [b2541]

37. 2,3 dioxo-L-gulonate reductase, EC 1.1.1.130
   2,3-Dioxo-L-gulonate + H+ + NADH -> 3-Dehydro-L-gulonate + NAD+  (cytosol)
   Genes: yiaK [b3575]

38. 3-keto-L-gulonate kinase, EC 2.7.1.53
   3-Dehydro-L-gulonate + ATP C10H12N5O13P3 -> 3-keto-L-gulonate-6-phosphate + ADP C10H12N5O10P2 + H+  (cytosol)
   Genes: lyxK [b3580]

39. 3-keto-L-gulonate 6-phosphate decarboxylase, EC 4.1.1.85
   3-keto-L-gulonate-6-phosphate + H+ -> CO2 + L-Xylulose 5-phosphate  (cytosol)
   Genes: sgbH [b3581] or ulaD [b4196]

40. L-xylulose 5-phosphate 3-epimerase, EC 5.-.-.-, 5.1.3.22
   L-Xylulose 5-phosphate -> L-Ribulose 5-phosphate  (cytosol)
   Genes: ulaE [b4197]

41. 2,3-dihydroxyphenylpropionate dehydrogenase, EC 1.3.1.87
   Cis-3-(3-carboxyethyl)-3,5-cyclohexadiene-1,2-diol + NAD+ -> 3-(2,3-Dihydroxyphenyl)propanoate + H+ + NADH  (cytosol)
   Genes: hcaB [b2541]

42. L-ascorbate 6-phosphate lactonase, EC 3.1.1, 3.1.1.-
   L-ascorbate-6-phosphate + H2O -> 3-keto-L-gulonate-6-phosphate + H+  (cytosol)
   Genes: ulaG [b4192]

43. Fructose-1-phosphate kinase, EC 2.7.1.56
   ATP C10H12N5O13P3 + D-Fructose 1-phosphate -> ADP C10H12N5O10P2 + D-Fructose 1,6-bisphosphate + H+  (cytosol)
   Genes: fruK [b2168]

44. Fructoselysine 3-epimerase
   Psicoselysine <-> Fructoselysine  (cytosol)
   Genes: frlC [b4474]

45. Fructoselysine Kinase
   ATP C10H12N5O13P3 + Fructoselysine -> ADP C10H12N5O10P2 + Fructoselysine Phosphate + H+  (cytosol)
   Genes: frlD [b3374]

46. Fructoselysine phosphate deglycase
   Fructoselysine Phosphate + H2O <-> D-Glucose 6-phosphate + L-Lysine  (cytosol)
   Genes: frlB [b3371]

47. Phosphoglucomutase, EC 5.4.2.2, 5.4.2.5, 5.4.2.8
   D-Glucose 1-phosphate <-> D-Glucose 6-phosphate  (cytosol)
   Genes: pgm [b0688] or yqaB [b2690]

48. Glycerol 2-phosphate phosphatase (periplasmic), EC 3.1.3.19
   Glycerol 2-phosphate + H2O -> Glycerol + Phosphate  (periplasm)
   Genes: aphA [b4055]

49. L-fucose isomerase, EC 5.3.1.3
   L-Fucose <-> L-fuculose  (cytosol)
   Genes: fucI [b2802]

50. L-fuculokinase, EC 2.7.1.51
   ATP C10H12N5O13P3 + L-fuculose -> ADP C10H12N5O10P2 + L-Fuculose 1-phosphate + H+  (cytosol)
   Genes: fucK [b2803]

51. D-galactose 1-phosphatase, EC 3.1.3.94
   Alpha-D-Galactose 1-phosphate + H2O -> D-Galactose + Phosphate  (periplasm)
   Genes: agp [b1002]

52. Galactarate dehydratase, EC 4.2.1.42
   D-Galactarate -> 5-Dehydro-4-deoxy-D-glucarate + H2O  (cytosol)
   Genes: garD [b3128]

53. 5-dehydro-4-deoxyglucarate aldolase, EC 4.1.2.20
   5-Dehydro-4-deoxy-D-glucarate -> 2-Hydroxy-3-oxopropanoate + Pyruvate  (cytosol)
   Genes: garL [b3126]

54. Hydroxypyruvate isomerase, EC 5.3.1.22
   Hydroxypyruvate <-> 2-Hydroxy-3-oxopropanoate  (cytosol)
   Genes: hyi [b0508]

55. Tartronate semialdehyde reductase, EC 1.1.1, 1.1.1.60
   2-Hydroxy-3-oxopropanoate + H+ + NADH <-> (R)-Glycerate + NAD+  (cytosol)
   Genes: glxR [b0509] or garR [b3125]

56. L-galactonate oxidoreductase, EC 1.1.1.
   L-Galactonate + NAD+ -> H+ + NADH + D-Tagaturonate  (cytosol)
   Genes: lgoD [b4358]

57. Glucuronate isomerase (D-galacturonate), EC 5.3.1.12
   D-Galacturonate <-> D-Tagaturonate  (cytosol)
   Genes: uxaC [b3092]

58. Tagaturonate reductase, EC 1.1.1.58
   D-Altronate + NAD+ <-> H+ + NADH + D-Tagaturonate  (cytosol)
   Genes: uxaB [b1521]

59. Galactonate dehydratase, EC 4.2.1.140, 4.2.1.6
   D-Galactonate -> 2-Dehydro-3-deoxy-D-galactonate + H2O  (cytosol)
   Genes: dgoD [b4478]

60. 2-dehydro-3-deoxygalactonokinase, EC 2.7.1.178, 2.7.1.58
   2-Dehydro-3-deoxy-D-galactonate + ATP C10H12N5O13P3 -> 2-Dehydro-3-deoxy-D-galactonate 6-phosphate + ADP C10H12N5O10P2 + H+  (cytosol)
   Genes: dgoK [b3693]

61. Glucarate dehydratase, EC 4.2.1.40
   D-Glucarate -> 5-Dehydro-4-deoxy-D-glucarate + H2O  (cytosol)
   Genes: gudD [b2787] or gudX [b2788]

62. A-galactosidase (melibiose), EC 3.2.1.22
   H2O + Melibiose C12H22O11 -> D-Galactose + D-Glucose  (cytosol)
   Genes: melA [b4119]

63. Galactokinase, EC 2.7.1.6
   ATP C10H12N5O13P3 + D-Galactose <-> ADP C10H12N5O10P2 + Alpha-D-Galactose 1-phosphate + H+  (cytosol)
   Genes: galK [b0757] or wcaK [b2045]

64. UDPglucose--hexose-1-phosphate uridylyltransferase, EC 2.7.7.12
   Alpha-D-Galactose 1-phosphate + UDPglucose <-> D-Glucose 1-phosphate + UDPgalactose  (cytosol)
   Genes: galT [b0758]

65. UDPglucose 4-epimerase, EC 5.1.3.2
   UDPglucose <-> UDPgalactose  (cytosol)
   Genes: galE [b0759]

66. Xylose isomerase, EC 5.3.1.5
   D-Glucose <-> D-Fructose  (cytosol)
   Genes: xylA [b3565]

67. Hexokinase (D-fructose:ATP), EC 2.7.1.1, 2.7.1.4
   ATP C10H12N5O13P3 + D-Fructose -> ADP C10H12N5O10P2 + D-Fructose 6-phosphate + H+  (cytosol)
   Genes: mak [b0394]

68. Galactitol-1-phosphate dehydrogenase, EC 1.1.1.251, 1.1.1.
   Galactitol 1-phosphate + NAD+ <-> H+ + NADH + D-Tagatose 6-phosphate  (cytosol)
   Genes: gatD [b2091]

69. Glycerol dehydrogenase, EC 1.1.1.6
   Glycerol + NAD+ -> Dihydroxyacetone + H+ + NADH  (cytosol)
   Genes: gldA [b3945]

70. Glucuronate isomerase (D-glucuronate), EC 5.3.1.12
   D-Glucuronate <-> D-Fructuronate  (cytosol)
   Genes: uxaC [b3092]

71. Mannonate oxidoreductase, EC 1.1.1.57
   D-Mannonate + NAD+ <-> D-Fructuronate + H+ + NADH  (cytosol)
   Genes: uxuB [b4323]

72. Glycolate oxidase
   Glycolate C2H3O3 + Ubiquinone-8 -> Glyoxylate + Ubiquinol-8  (cytosol)
   Genes: glcD [b2979] and glcF [b4467] and glcE [b4468]

73. Glycolate oxidase
   Glycolate C2H3O3 + Menaquinone 8 -> Glyoxylate + Menaquinol 8  (cytosol)
   Genes: glcD [b2979] and glcF [b4467] and glcE [b4468]

74. Glycolate oxidase
   2-Demethylmenaquinone 8 + Glycolate C2H3O3 -> 2-Demethylmenaquinol 8 + Glyoxylate  (cytosol)
   Genes: glcD [b2979] and glcF [b4467] and glcE [b4468]

75. Glycerol kinase, EC 2.7.1.30
   ATP C10H12N5O13P3 + Glycerol -> ADP C10H12N5O10P2 + Glycerol 3-phosphate + H+  (cytosol)
   Genes: glpK [b3926]

76. L-idonate 5-dehydrogenase, EC 1.1.1.264, 1.1.1.366
   5-Dehydro-D-gluconate + H+ + NADH <-> L-Idonate + NAD+  (cytosol)
   Genes: idnD [b4267]

77. L-indonate 5-dehydrogenase (NADP), EC 1.1.1.264
   5-Dehydro-D-gluconate + H+ + NADPH -> L-Idonate + NADP+  (cytosol)
   Genes: idnD [b4267]

78. B-galactosidase, EC 3.2.1.108, 3.2.1.23
   H2O + Lactose C12H22O11 -> D-Galactose + D-Glucose  (cytosol)
   Genes: lacZ [b0344]

79. Methylmalonyl-CoA decarboxylase, EC 4.1.1.41, 4.1.1.9
   H+ + (S)-Methylmalonyl-CoA -> CO2 + Propanoyl-CoA  (cytosol)
   Genes: scpB [b2919]

80. D-mannonate hydrolyase, EC 4.2.1.8
   D-Mannonate -> 2-Dehydro-3-deoxy-D-gluconate + H2O  (cytosol)
   Genes: uxuA [b4322]

81. Phenylacetate-CoA ligase, EC 6.2.1.30
   ATP C10H12N5O13P3 + CoA + Phenylacetic acid -> AMP C10H12N5O7P + Phenylacetyl-CoA + Diphosphate  (cytosol)
   Genes: paaK [b1398]

82. Ring 1,2-phenylacetyl-CoA epoxidase (NADPH)
   H+ + NADPH + O2 + Phenylacetyl-CoA -> H2O + NADP+ + Ring 1,2-epoxyphenylacetyl-CoA  (cytosol)
   Genes: paaA [b1388] and paaB [b1389] and paaC [b1390] and paaD [b1391] and paaE [b1392]

83. Ring 1,2-epoxyphenylacetyl-CoA isomerase (oxepin-CoA forming)
   Ring 1,2-epoxyphenylacetyl-CoA <-> 2-oxepin-2(3H)-ylideneacetyl-CoA  (cytosol)
   Genes: paaG [b1394]

84. Oxepin-CoA hydrolase/ 3-oxo-5,6-dehydrosuberyl-CoA semialdehyde dehydrogenase (NADP+)
   2-oxepin-2(3H)-ylideneacetyl-CoA + 2 H2O + NADP+ -> 3-oxo-5,6-dehydrosuberyl-CoA + 2 H+ + NADPH  (cytosol)
   Genes: paaZ [b1387]

85. 3-oxo-5,6-dehydrosuberyl-CoA thiolase, EC 2.3.1.223
   3-oxo-5,6-dehydrosuberyl-CoA + CoA -> 2,3-dehydroadipyl-CoA + Acetyl-CoA  (cytosol)
   Genes: paaG [b1394] and paaJ [b1397]

86. 2,3-dehydroadipyl-CoA hydratase, EC 4.2.1.17
   2,3-dehydroadipyl-CoA + H2O <-> (3S)-3-Hydroxyadipyl-CoA  (cytosol)
   Genes: paaF [b1393]

87. 3-hydroxyadipyl-CoA dehydrogenase (NAD+), EC 1.1.1.157, 1.1.1.35
   (3S)-3-Hydroxyadipyl-CoA + NAD+ <-> H+ + NADH + 3-Oxoadipyl-CoA  (cytosol)
   Genes: paaH [b1395]

88. Ribose 5-phosphate phosphatase
   H2O + Alpha-D-Ribose 5-phosphate -> Phosphate + D-Ribose  (periplasm)
   Genes: aphA [b4055]

89. L(+)-tartrate dehydratase, EC 4.2.1.32
   L-tartrate -> H2O + Oxaloacetate  (cytosol)
   Genes: ttdA [b3061] and ttdB [b3062]

90. Taurine dioxygenase, EC 1.14.11.17
   2-Oxoglutarate + O2 + Taurine C2H7NO3S -> Aminoacetaldehyde + CO2 + H+ + Sulfite + Succinate  (cytosol)
   Genes: tauD [b0368]

91. Trehalose-6-phosphate hydrolase, EC 3.2.1.122, 3.2.1.93
   H2O + Alpha,alpha'-Trehalose 6-phosphate -> D-Glucose 6-phosphate + D-Glucose  (cytosol)
   Genes: treC [b4239]

92. Uridine hydrolase, EC 3.2.2.3
   H2O + Uridine -> D-Ribose + Uracil  (cytosol)
   Genes: rihC [b0030] or rihA [b0651] or rihB [b2162]

93. Xylose isomerase, EC 5.3.1.5
   D-Xylose <-> D-Xylulose  (cytosol)
   Genes: xylA [b3565]

94. Xylulokinase, EC 2.7.1.17
   ATP C10H12N5O13P3 + D-Xylulose -> ADP C10H12N5O10P2 + H+ + D-Xylulose 5-phosphate  (cytosol)
   Genes: araB [b0063] or xylB [b3564]

95. L-xylulokinase, EC 2.7.1.53
   ATP C10H12N5O13P3 + L-Xylulose -> ADP C10H12N5O10P2 + H+ + L-Xylulose 5-phosphate  (cytosol)
   Genes: araB [b0063] or lyxK [b3580]

96. Ureidoglycolate dehydrogenase, EC 1.1.1.154, 1.1.1.350
   NAD+ + (-)-Ureidoglycolate -> H+ + NADH + Oxalureate  (cytosol)
   Genes: allD [b0517]

97. Formyl-CoA Transferase, EC 2.8.3.16
   Formyl-CoA(4-) + Oxalate <-> Formate + Oxalyl-CoA  (cytosol)
   Genes: frc [b2374]

98. Oxalyl-CoA decarboxylase, EC 4.1.1.8
   H+ + Oxalyl-CoA -> CO2 + Formyl-CoA(4-)  (cytosol)
   Genes: oxc [b2373]

Genes: gutQ, kdsD, lyxK, acs, murQ, nanA, idnO, rihC, nanE, aldB, rpiB, nanK, alsE, uxaA, araA, rihA, rihB, ygeX, dgoK, kdgK, dgoA, paaF, chbF, hcaB, yiaK, ulaG, fucK, ygbL, fucA, frc, fruK, frlB, frlC, frlD, aphA, gpsA, fucI, agp, garD, lgoD, dgoD, garL, gudD, gudX, galK, wcaK, melA, gatD, gldA, uxaC, glcD, glcF, glcE, glpK, paaH, gntK, idnK, mak, hyi, sgbH, ulaD, idnD, lacZ, aldA, fucO, uxuB, prpD, prpB, prpC, acnB, scpB, uxuA, oxc, paaZ, paaG, paaJ, paaA, paaB, paaC, paaD, paaE, paaK, pgm, yqaB, yhfW, deoB, srlD, pta, uxaB, ttdA, ttdB, tauD, rbsK, araB, treC, araD, sgbE, ulaF, gatZ, gatY, kbaZ, kbaY, glxR, garR, ulaE, galE, xylA, xylB, galT, allD